A KEGG organism pathway
Organism: Dietzia sp. oral taxon 368 (Prokaryotes > Bacteria > Actinomycetota > Dietzia)
The steps and any description are KEGG's general ones. This genome's genes are matched to them by orthology.

Reaction sequence 1:
Step 1: L-Aspartate => 4-Phospho-L-aspartate. ATP + L-Aspartate <=> ADP + 4-Phospho-L-aspartate (R00480, EC 2.7.2.4). Catalysed by aspartate kinase: C3V38_08190.
Step 2: 4-Phospho-L-aspartate => L-Aspartate 4-semialdehyde. L-Aspartate 4-semialdehyde + Orthophosphate + NADP+ <=> 4-Phospho-L-aspartate + NADPH + H+ (R02291, EC 1.2.1.11). Catalysed by aspartate-semialdehyde dehydrogenase: C3V38_08205.
Step 3: L-Aspartate 4-semialdehyde => (2S,4S)-4-Hydroxy-2,3,4,5-tetrahydrodipicolinate. L-Aspartate 4-semialdehyde + Pyruvate <=> (2S,4S)-4-Hydroxy-2,3,4,5-tetrahydrodipicolinate + H2O (R10147, EC 4.3.3.7). Catalysed by 4-hydroxy-tetrahydrodipicolinate synthase: dapA (C3V38_04780), C3V38_05520, dapA (C3V38_14725).
Step 4: (2S,4S)-4-Hydroxy-2,3,4,5-tetrahydrodipicolinate => 2,3,4,5-Tetrahydrodipicolinate. 2,3,4,5-Tetrahydrodipicolinate + NAD+ + H2O <=> (2S,4S)-4-Hydroxy-2,3,4,5-tetrahydrodipicolinate + NADH + H+ (R04198, EC 1.17.1.8). Catalysed by 4-hydroxy-tetrahydrodipicolinate reductase: C3V38_14745. Alternatively: 2,3,4,5-Tetrahydrodipicolinate + NADP+ + H2O <=> (2S,4S)-4-Hydroxy-2,3,4,5-tetrahydrodipicolinate + NADPH + H+ (R04199, EC 1.17.1.8). Catalysed by 4-hydroxy-tetrahydrodipicolinate reductase: C3V38_14745.
Step 5: 2,3,4,5-Tetrahydrodipicolinate => N-Succinyl-2-L-amino-6-oxoheptanedioate. Succinyl-CoA + 2,3,4,5-Tetrahydrodipicolinate + H2O <=> CoA + N-Succinyl-2-L-amino-6-oxoheptanedioate (R04365, EC 2.3.1.117). Catalysed by 2,3,4,5-tetrahydropyridine-2,6-dicarboxylate N-succinyltransferase: dapD (C3V38_15785).
Step 6: N-Succinyl-2-L-amino-6-oxoheptanedioate <=> N-Succinyl-LL-2,6-diaminoheptanedioate. N-Succinyl-LL-2,6-diaminoheptanedioate + 2-Oxoglutarate <=> N-Succinyl-2-L-amino-6-oxoheptanedioate + L-Glutamate (R04475, EC 2.6.1.17). Catalysed by acetylornithine/N-succinyldiaminopimelate aminotransferase: C3V38_12900; N-succinyldiaminopimelate aminotransferase: C3V38_04540.
Step 7: N-Succinyl-LL-2,6-diaminoheptanedioate => LL-2,6-Diaminoheptanedioate. N-Succinyl-LL-2,6-diaminoheptanedioate + H2O <=> Succinate + LL-2,6-Diaminoheptanedioate (R02734, EC 3.5.1.18). Catalysed by succinyl-diaminopimelate desuccinylase: C3V38_15780.
Step 8: LL-2,6-Diaminoheptanedioate <=> meso-2,6-Diaminoheptanedioate (R02735, EC 5.1.1.7). Catalysed by diaminopimelate epimerase: C3V38_14625.
Step 9: meso-2,6-Diaminoheptanedioate => L-Lysine. meso-2,6-Diaminoheptanedioate <=> L-Lysine + CO2 (R00451, EC 4.1.1.20). Catalysed by diaminopimelate decarboxylase: lysA (C3V38_15585).

Further reactions:
meso-2,6-Diaminoheptanedioate => UDP-N-acetylmuramoyl-L-alanyl-gamma-D-glutamyl-meso-2,6-diaminopimelate. ATP + UDP-N-acetylmuramoyl-L-alanyl-D-glutamate + meso-2,6-Diaminoheptanedioate <=> ADP + Orthophosphate + UDP-N-acetylmuramoyl-L-alanyl-gamma-D-glutamyl-meso-2,6-diaminopimelate (R02788, EC 6.3.2.13). Catalysed by UDP-N-acetylmuramoyl-L-alanyl-D-glutamate--2,6-diaminopimelate ligase: C3V38_12160, C3V38_05710.
UDP-N-acetylmuramoyl-L-alanyl-gamma-D-glutamyl-meso-2,6-diaminopimelate => UDP-N-acetylmuramoyl-L-alanyl-D-glutamyl-6-carboxy-L-lysyl-D-alanyl-D-alanine. ATP + UDP-N-acetylmuramoyl-L-alanyl-gamma-D-glutamyl-meso-2,6-diaminopimelate + D-Alanyl-D-alanine <=> ADP + Orthophosphate + UDP-N-acetylmuramoyl-L-alanyl-D-glutamyl-6-carboxy-L-lysyl-D-alanyl-D-alanine (R04617, EC 6.3.2.10). Catalysed by UDP-N-acetylmuramoyl-tripeptide--D-alanyl-D-alanine ligase: C3V38_12165.
L-Homoserine <=> L-Aspartate 4-semialdehyde. L-Homoserine + NAD+ <=> L-Aspartate 4-semialdehyde + NADH + H+ (R01773, EC 1.1.1.3). Catalysed by homoserine dehydrogenase: C3V38_15580.
L-Homoserine <=> L-Aspartate 4-semialdehyde. L-Homoserine + NADP+ <=> L-Aspartate 4-semialdehyde + NADPH + H+ (R01775, EC 1.1.1.3). Catalysed by homoserine dehydrogenase: C3V38_15580.

Compounds on the reference map, across all species:
Acetyl-CoA; 2-Oxoglutarate; L-Lysine; L-Aspartate; L-Homoserine; 2-Oxoadipate; L-Aspartate 4-semialdehyde; N6-(L-1,3-Dicarboxypropyl)-L-lysine; LL-2,6-Diaminoheptanedioate; meso-2,6-Diaminoheptanedioate; L-2-Aminoadipate; (R)-2-Hydroxybutane-1,2,4-tricarboxylate; 4-Phospho-L-aspartate; L-2-Amino-6-oxoheptanedioate; 2,3,4,5-Tetrahydrodipicolinate; (Z)-But-1-ene-1,2,4-tricarboxylate; L-2-Aminoadipate 6-semialdehyde; N6-Acetyl-LL-2,6-diaminoheptanedioate; N-Succinyl-LL-2,6-diaminoheptanedioate; N-Succinyl-2-L-amino-6-oxoheptanedioate; UDP-N-acetylmuramoyl-L-alanyl-gamma-D-glutamyl-meso-2,6-diaminopimelate; UDP-N-acetylmuramoyl-L-alanyl-D-glutamyl-6-carboxy-L-lysyl-D-alanyl-D-alanine; alpha-Aminoadipoyl-S-acyl enzyme; N-Acetyl-L-2-amino-6-oxopimelate; L-2-Aminoadipate adenylate; Homoisocitrate; L-Pyrrolysine; LysW-gamma-L-alpha-aminoadipate; LysW-gamma-L-alpha-aminoadipyl 6-phosphate; LysW-gamma-L-alpha-aminoadipate 6-semialdehyde; LysW-gamma-L-lysine; (2S,4S)-4-Hydroxy-2,3,4,5-tetrahydrodipicolinate; (2R,3R)-3-Methylornithine; (2R,3R)-3-Methylornithinyl-N6-lysine; (2R,3R)-3-Methylglutamyl-5-semialdehyde-N6-lysine

The pathway described above: Lysine biosynthesis - Dietzia sp. oral taxon 368
KEGG pathway dit00300
Class: Metabolism > Amino acid metabolism

Modules complete in this genome:
Lysine biosynthesis, succinyl-DAP pathway, aspartate => lysine (M00016)

Related pathways:
Glycolysis / Gluconeogenesis; Citrate cycle (TCA cycle); Alanine, aspartate and glutamate metabolism; Glycine, serine and threonine metabolism; Lysine degradation; Peptidoglycan biosynthesis; Pyruvate metabolism
